# Cardiolipin Biosynthesis CL(13:0/13:0/19:0/a-21:0) (SMP0225189)

Organism: Homo sapiens
Category: Metabolite Pathway / Metabolic

## Summary
Cardiolipin (CL) is an important component of the inner mitochondrial membrane where it constitutes about 20% of the total lipid composition. It is essential for the optimal function of numerous enzymes that are involved in mitochondrial energy metabolism (Wikipedia). Cardiolipin biosynthesis occurs mainly in the mitochondria, but there also exists an alternative synthesis route for CDP-diacylglycerol that takes place in the endoplasmic reticulum. This second route may supplement this pathway. All membrane-localized enzymes are coloured dark green in the image. First, dihydroxyacetone phosphate (or glycerone phosphate) from glycolysis is used by the cytosolic enzyme glycerol-3-phosphate dehydrogenase [NAD(+)] to synthesize sn-glycerol 3-phosphate. Second, the mitochondrial outer membrane enzyme glycerol-3-phosphate acyltransferase esterifies an acyl-group to the sn-1 position of sn-glycerol 3-phosphate to form 1-acyl-sn-glycerol 3-phosphate (lysophosphatidic acid or LPA). Third, the enzyme 1-acyl-sn-glycerol-3-phosphate acyltransferase converts LPA into phosphatidic acid (PA or 1,2-diacyl-sn-glycerol 3-phosphate) by esterifying an acyl-group to the sn-2 position of the glycerol backbone. PA is then transferred to the inner mitochondrial membrane to continue cardiolipin synthesis. Fourth, magnesium-dependent phosphatidate cytidylyltransferase catalyzes the conversion of PA into CDP-diacylglycerol. Fifth, CDP-diacylglycerol--glycerol-3-phosphate 3-phosphatidyltransferase synthesizes phosphatidylglycerophosphate (PGP). Sixth, phosphatidylglycerophosphatase and protein-tyrosine phosphatase dephosphorylates PGP to form phosphatidylglycerol (PG). Last, cardiolipin synthase catalyzes the synthesis of cardiolipin by transferring a phosphatidyl group from a second CDP-diacylglycerol to PG. It requires a divalent metal cation cofactor.

## References
PMID 16678169, PMID 21173190, PMID 22409430, PMID 16460752, PMID 24549054, PMID 7772607, PMID 14702039, PMID 17974005